Organism: Mus musculus
Category: Metabolite Pathway / Metabolic

Description
A triglyceride (TG, triacylglycerol, TAG, or triacylglyceride) is an ester derived from glycerol and three fatty acids. Triglycerides are the main constituents of body fat in humans and other animals, as well as vegetable fat. They are also present in the blood to enable the bidirectional transference of adipose fat and blood glucose from the liver, and are a major component of human skin oils (Wikipedia). De novo biosynthesis of triglycerides is also known as the phosphatidic acid pathway, and it is mainly associated with the liver and adipose tissue. All membrane-localized enzymes are coloured dark green in the image. First, dihydroxyacetone phosphate (or glycerone phosphate) from glycolysis is used by the cytosolic enzyme glycerol-3-phosphate dehydrogenase [NAD(+)] to synthesize sn-glycerol 3-phosphate. Second, the mitochondrial outer membrane enzyme glycerol-3-phosphate acyltransferase esterifies an acyl-group to the sn-1 position of sn-glycerol 3-phosphate to form 1-acyl-sn-glycerol 3-phosphate (lysophosphatidic acid or LPA). The next three steps are localized to the endoplasmic reticulum membrane. The enzyme 1-acyl-sn-glycerol-3-phosphate acyltransferase converts LPA into phosphatidic acid (1,2-diacyl-sn-glycerol 3-phosphate) by esterifying an acyl-group to the sn-2 position of the glycerol backbone. Next, magnesium-dependent phosphatidate phosphatase catalyzes the conversion of phosphatidic acid into diacylglycerol. Last, the enzyme diacylglycerol O-acyltransferase synthesizes triacylglycerol from diacylglycerol and a fatty acyl-CoA.

Reactions
1. NADH + Dihydroxyacetone phosphate + Hydrogen Ion => NAD + Glycerol 3-phosphate; enzyme: Glycerol-3-phosphate dehydrogenase [NAD(+)], cytoplasmic (Gpd1)
2. Glycerol 3-phosphate + Stearidonoyl-CoA => Coenzyme A + LPA(18:4(6Z,9Z,12Z,15Z)/0:0); enzyme: Glycerol-3-phosphate acyltransferase 1, mitochondrial (Gpam)
3. Transport: LPA(18:4(6Z,9Z,12Z,15Z)/0:0) [Mitochondrial Outer Membrane] => LPA(18:4(6Z,9Z,12Z,15Z)/0:0) [Endoplasmic Reticulum Membrane]
4. Dihomo-gamma-Linolenoyl-CoA + LPA(18:4(6Z,9Z,12Z,15Z)/0:0) => Coenzyme A + PA(18:4(6Z,9Z,12Z,15Z)/20:3(8Z,11Z,14Z)); enzyme: 1-acyl-sn-glycerol-3-phosphate acyltransferase beta (Agpat2)
5. Water + PA(18:4(6Z,9Z,12Z,15Z)/20:3(8Z,11Z,14Z)) => DG(18:4(6Z,9Z,12Z,15Z)/20:3(8Z,11Z,14Z)/0:0) + Phosphate; enzyme: Phosphatidate phosphatase LPIN1 (Lpin1)
6. Nervonoyl-CoA + DG(18:4(6Z,9Z,12Z,15Z)/20:3(8Z,11Z,14Z)/0:0) => Coenzyme A + TG(18:4(6Z,9Z,12Z,15Z)/20:3(8Z,11Z,14Z)/24:1(15Z)); enzyme: Diacylglycerol O-acyltransferase 1 (Dgat1)

Linked pathways
Glycolysis via Dihydroxyacetone phosphate

Proteins
Diacylglycerol O-acyltransferase 1 (Dgat1, Q9Z2A7); Glycerol-3-phosphate acyltransferase 1, mitochondrial (Gpam, Q61586); Phosphatidate phosphatase LPIN1 (Lpin1, Q91ZP3); 1-acyl-sn-glycerol-3-phosphate acyltransferase beta (Agpat2, Q8K3K7); Glycerol-3-phosphate dehydrogenase [NAD(+)], cytoplasmic (Gpd1, P13707)

Metabolites
Coenzyme A; DG(18:4(6Z,9Z,12Z,15Z)/20:3(8Z,11Z,14Z)/0:0); Dihomo-gamma-Linolenoyl-CoA; Dihydroxyacetone phosphate; Glycerol 3-phosphate; Hydrogen Ion; LPA(18:4(6Z,9Z,12Z,15Z)/0:0); NAD; NADH; Nervonoyl-CoA; PA(18:4(6Z,9Z,12Z,15Z)/20:3(8Z,11Z,14Z)); Phosphate; Stearidonoyl-CoA; TG(18:4(6Z,9Z,12Z,15Z)/20:3(8Z,11Z,14Z)/24:1(15Z)); Water

References
PMID 8944226, PMID 3027100, PMID 3755721, PMID 3015943, PMID 11792863, PMID 11138012, PMID 16141072

Pathway: De Novo Triacylglycerol Biosynthesis TG(18:4(6Z,9Z,12Z,15Z)/20:3(8Z,11Z,14Z)/24:1(15Z)) (SMP0067355, PW068365)